Methylacidiphylum fumariolicum Pic - GEMv1.0.2 (asaldivar93/teaching_m_models): Membrane Lipid Metabolism
Organism: an organism or community that the file does not name
4 reactions and 5 genes.
The model file names no subsystems; reactions are grouped by the subsystem or pathway that their identifiers have in BiGG, VMH, KEGG or MetaCyc, so a group may be only a fragment of its pathway.

1. Acetyl-CoA carboxylase (ACCOAC), EC 6.4.1.2
   acetyl-CoA + ATP + hydrogencarbonate => ADP + malonyl-CoA + H+ + phosphate  (cytosol)
   Genes: accC or accD or KZZ20_RS07835 or accB

2. Malonyl-CoA-ACP transacylase (MCOATA), EC 2.3.1.39
   a soluble [acyl-carrier protein] + malonyl-CoA => CoA + a malonyl-[acp]  (cytosol)

3. Beta-ketoacyl-ACP synthase (2) (KAS15), EC 2.3.1.180
   acetyl-CoA + a malonyl-[acp] + H+ <=> an acetoacetyl-[acp] + CO2 + CoA  (cytosol)
   Genes: KZZ20_RS08305

4. Acetyl-CoA C-acyltransferase (dodecanoyl-CoA) (r) (ACACT6r), EC 2.3.1.301
   lauroyl-CoA + a malonyl-[acp] + H+ => CO2 + CoA + a 3-oxotetradecanoyl-[acp]  (cytosol)

Genes: KZZ20_RS08305, accC, accD, KZZ20_RS07835, accB